Fructose and mannose metabolism in Gardnerella vaginalis
Subsystem of 2702.157 (emmamglass/bacterialvaginosis_interactions), a genome-scale metabolic model of Gardnerella vaginalis. It holds 5 reactions and 5 genes.
The model file names no subsystems; reactions are grouped by the subsystem or pathway that their identifiers have in BiGG, VMH, KEGG or MetaCyc, so a group may be only a fragment of its pathway.
Gene identifiers with a prefix, such as fsl:EJO69_03760, appear to be sequence matches in KEGG and can belong to other species.

1. D-Mannose 6-phosphate 1,6-phosphomutase, EC 5.4.2.8
   D-Mannose1-phosphate <=> D-mannose-6-phosphate  (cytosol)
   Genes: fsl:EJO69_03760

2. ATP:D-fructose 6-phosphotransferase, EC 2.7.1.1, 2.7.1.4
   D-Fructose + ATP <=> ADP + H+ + 6-O-phosphonato-beta-D-fructofuranose  (cytosol)
   Genes: gva:HMPREF0424_0462

3. Mannose-1-Phosphate Guanylyltransferase, EC 2.7.7.13
   GTP + D-Mannose1-phosphate => GDP-mannose + PPi  (cytosol)
   Genes: ful:C4N20_04100

4. Protein-N(pai)-phosphohistidine:sugar N(pai)-phosphotransferase, EC 2.7.1.69
   D-Mannitol + Protein N-pros-phosphohistidine <=> 1-O-phosphonato-D-mannitol + Protein histidine  (cytosol)
   Genes: dat:HRM2_08670

5. D-Fructose 1-phosphate D-glyceraldehyde-3-phosphate-lyase, EC 4.1.2.13
   D-fructose-1-phosphate <=> D-Glyceraldehyde + Glycerone-phosphate  (cytosol)
   Genes: gva:HMPREF0424_0114

Genes: fsl:EJO69_03760, gva:HMPREF0424_0462, ful:C4N20_04100, dat:HRM2_08670, gva:HMPREF0424_0114